One subsystem of ecModel_batch (SysBioChalmers/EnzymeConstrained_humanModels), a genome-scale metabolic model of Homo sapiens: 110 reactions and 16 genes.

1. (arm)
   folate + NADPH → pmet_HMR_4656  (mitochondria)
   Genes: DHFR2 or DHFR

2. (No1)
   5.4466e-06 prot_Q86XF0 [extracellular] + pmet_HMR_4656 [mitochondria] → dihydrofolate [mitochondria] + NADP+ [mitochondria]
   Genes: DHFR2

3. (arm)
   dihydrofolate + H+ + NADPH → pmet_HMR_4335  (mitochondria)
   Genes: DHFR2 or DHFR

4. (No1)
   5.4466e-06 prot_Q86XF0 [extracellular] + pmet_HMR_4335 [mitochondria] → NADP+ [mitochondria] + THF [mitochondria]
   Genes: DHFR2

5. (arm)
   ATP + formate + THF → pmet_HMR_4340  (mitochondria)
   Genes: MTHFD2 or MTHFD1L or MTHFD2L

6. (No1)
   pmet_HMR_4340 [mitochondria] + 2.073e-06 prot_P13995 [extracellular] → 10-formyl-THF [mitochondria] + ADP [mitochondria] + Pi [mitochondria]
   Genes: MTHFD2

7. (arm)
   10-formyl-THF + H+ → pmet_HMR_4505  (mitochondria)
   Genes: MTHFD2 or MTHFD1L or MTHFD2L

8. (No1)
   2.073e-06 prot_P13995 [extracellular] + pmet_HMR_4505 [mitochondria] → 5,10-methenyl-THF [mitochondria] + H2O [mitochondria]
   Genes: MTHFD2

9. (arm)
   5,10-methenyl-THF + NADH → pmet_HMR_4440  (mitochondria)
   Genes: MTHFD2 or MTHFD2L

10. (No1)
   2.073e-06 prot_P13995 [extracellular] + pmet_HMR_4440 [mitochondria] → 5,10-methylene-THF [mitochondria] + NAD+ [mitochondria]
   Genes: MTHFD2

11. (reversible) (arm)
   5,10-methylene-THF + NAD+ → pmet_HMR_4440_REV  (mitochondria)
   Genes: MTHFD2 or MTHFD2L

12. (reversible) (No1)
   2.073e-06 prot_P13995 [extracellular] + pmet_HMR_4440_REV [mitochondria] → 5,10-methenyl-THF [mitochondria] + NADH [mitochondria]
   Genes: MTHFD2

13. (arm)
   5,10-methenyl-THF + NADPH → pmet_HMR_4444  (mitochondria)
   Genes: MTHFD2 or MTHFD1 or MTHFD1L

14. (No1)
   2.073e-06 prot_P13995 [extracellular] + pmet_HMR_4444 [mitochondria] → 5,10-methylene-THF [mitochondria] + NADP+ [mitochondria]
   Genes: MTHFD2

15. (reversible) (arm)
   5,10-methylene-THF + NADP+ → pmet_HMR_4444_REV  (mitochondria)
   Genes: MTHFD2 or MTHFD1 or MTHFD1L

16. (reversible) (No1)
   2.073e-06 prot_P13995 [extracellular] + pmet_HMR_4444_REV [mitochondria] → 5,10-methenyl-THF [mitochondria] + NADPH [mitochondria]
   Genes: MTHFD2

17. (No1)
   5,10-methenyl-THF [mitochondria] + H2O [mitochondria] + 3.0899e-07 prot_P09622 [extracellular] + 3.0899e-07 prot_P23378 [extracellular] + 3.0899e-07 prot_P23434 [extracellular] + 3.0899e-07 prot_P48728 [extracellular] → 5-formyl-THF [mitochondria] + H+ [mitochondria]
   Genes: DLD and GCSH and AMT and GLDC

18. (No1)
   5-formyl-THF [mitochondria] + ATP [mitochondria] + 0.00027778 prot_P49914 [extracellular] → 5,10-methenyl-THF [mitochondria] + ADP [mitochondria] + Pi [mitochondria]
   Genes: MTHFS

19. (reversible) (arm)
   5,10-methenyl-THF + H2O → pmet_HMR_4505_REV  (mitochondria)
   Genes: MTHFD2 or MTHFD1L or MTHFD2L

20. (reversible) (No1)
   2.073e-06 prot_P13995 [extracellular] + pmet_HMR_4505_REV [mitochondria] → 10-formyl-THF [mitochondria] + H+ [mitochondria]
   Genes: MTHFD2

21. (No1)
   10-formyl-THF [mitochondria] + 4 ATP [mitochondria] + 4 glutamate [mitochondria] + 0.00023742 prot_Q05932 [extracellular] → 10-formyl-THF-glu(5) [mitochondria] + 4 ADP [mitochondria] + 4 H+ [mitochondria] + 4 Pi [mitochondria]
   Genes: FPGS

22. (No1)
   10-formyl-THF-glu(5) [mitochondria] + ATP [mitochondria] + glutamate [mitochondria] + 0.00023742 prot_Q05932 [extracellular] → 10-formyl-THF-glu(6) [mitochondria] + ADP [mitochondria] + H+ [mitochondria] + Pi [mitochondria]
   Genes: FPGS

23. (No1)
   10-formyl-THF-glu(6) [mitochondria] + ATP [mitochondria] + glutamate [mitochondria] + 0.00023742 prot_Q05932 [extracellular] → 10-formyl-THF-glu(7) [mitochondria] + ADP [mitochondria] + H+ [mitochondria] + Pi [mitochondria]
   Genes: FPGS

24. (reversible) (No2)
   1.7361e-05 prot_Q6UB35 [extracellular] + pmet_HMR_4505_REV [mitochondria] → 10-formyl-THF [mitochondria] + H+ [mitochondria]
   Genes: MTHFD1L

25. (reversible) (No3)
   2.073e-06 prot_Q9H903 [extracellular] + pmet_HMR_4505_REV [mitochondria] → 10-formyl-THF [mitochondria] + H+ [mitochondria]
   Genes: MTHFD2L

26. (reversible) (No2)
   2.7778e-05 prot_P11586 [extracellular] + pmet_HMR_4444_REV [mitochondria] → 5,10-methenyl-THF [mitochondria] + NADPH [mitochondria]
   Genes: MTHFD1

27. (reversible) (No3)
   1.7361e-05 prot_Q6UB35 [extracellular] + pmet_HMR_4444_REV [mitochondria] → 5,10-methenyl-THF [mitochondria] + NADPH [mitochondria]
   Genes: MTHFD1L

28. (No2)
   2.073e-06 prot_P11586 [extracellular] + pmet_HMR_4444 [mitochondria] → 5,10-methylene-THF [mitochondria] + NADP+ [mitochondria]
   Genes: MTHFD1

29. (No3)
   1.7361e-05 prot_Q6UB35 [extracellular] + pmet_HMR_4444 [mitochondria] → 5,10-methylene-THF [mitochondria] + NADP+ [mitochondria]
   Genes: MTHFD1L

30. (reversible) (No2)
   2.073e-06 prot_Q9H903 [extracellular] + pmet_HMR_4440_REV [mitochondria] → 5,10-methenyl-THF [mitochondria] + NADH [mitochondria]
   Genes: MTHFD2L

31. (No2)
   2.073e-06 prot_Q9H903 [extracellular] + pmet_HMR_4440 [mitochondria] → 5,10-methylene-THF [mitochondria] + NAD+ [mitochondria]
   Genes: MTHFD2L

32. (No2)
   1.7361e-05 prot_Q6UB35 [extracellular] + pmet_HMR_4505 [mitochondria] → 5,10-methenyl-THF [mitochondria] + H2O [mitochondria]
   Genes: MTHFD1L

33. (No3)
   2.073e-06 prot_Q9H903 [extracellular] + pmet_HMR_4505 [mitochondria] → 5,10-methenyl-THF [mitochondria] + H2O [mitochondria]
   Genes: MTHFD2L

34. (No2)
   pmet_HMR_4340 [mitochondria] + 4.5687e-05 prot_Q6UB35 [extracellular] → 10-formyl-THF [mitochondria] + ADP [mitochondria] + Pi [mitochondria]
   Genes: MTHFD1L

35. (No3)
   pmet_HMR_4340 [mitochondria] + 2.073e-06 prot_Q9H903 [extracellular] → 10-formyl-THF [mitochondria] + ADP [mitochondria] + Pi [mitochondria]
   Genes: MTHFD2L

36. (No1)
   4 ATP [mitochondria] + 4 glutamate [mitochondria] + THF [mitochondria] + 0.00023742 prot_Q05932 [extracellular] → 4 ADP [mitochondria] + 4 H+ [mitochondria] + pentaglutamyl-folate(THF) [mitochondria] + 4 Pi [mitochondria]
   Genes: FPGS

37. (No1)
   ATP [mitochondria] + glutamate [mitochondria] + pentaglutamyl-folate(THF) [mitochondria] + 0.00023742 prot_Q05932 [extracellular] → ADP [mitochondria] + H+ [mitochondria] + hexaglutamyl-folate(THF) [mitochondria] + Pi [mitochondria]
   Genes: FPGS

38. (No1)
   ATP [mitochondria] + glutamate [mitochondria] + hexaglutamyl-folate(THF) [mitochondria] + 0.00023742 prot_Q05932 [extracellular] → ADP [mitochondria] + H+ [mitochondria] + heptaglutamyl-folate(THF) [mitochondria] + Pi [mitochondria]
   Genes: FPGS

39. (reversible) (arm)
   NADP+ + THF → pmet_HMR_4335_REV  (mitochondria)
   Genes: DHFR2 or DHFR

40. (reversible) (No1)
   5.4466e-06 prot_Q86XF0 [extracellular] + pmet_HMR_4335_REV [mitochondria] → dihydrofolate [mitochondria] + H+ [mitochondria] + NADPH [mitochondria]
   Genes: DHFR2

41. (No1)
   4 ATP [mitochondria] + dihydrofolate [mitochondria] + 4 glutamate [mitochondria] + 0.00023742 prot_Q05932 [extracellular] → 4 ADP [mitochondria] + 4 H+ [mitochondria] + pentaglutamyl-folate(DHF) [mitochondria] + 4 Pi [mitochondria]
   Genes: FPGS

42. (No1)
   ATP [mitochondria] + glutamate [mitochondria] + pentaglutamyl-folate(DHF) [mitochondria] + 0.00023742 prot_Q05932 [extracellular] → ADP [mitochondria] + H+ [mitochondria] + hexaglutamyl-folate(DHF) [mitochondria] + Pi [mitochondria]
   Genes: FPGS

43. (No1)
   ATP [mitochondria] + glutamate [mitochondria] + hexaglutamyl-folate(DHF) [mitochondria] + 0.00023742 prot_Q05932 [extracellular] → ADP [mitochondria] + H+ [mitochondria] + heptaglutamyl-folate(DHF) [mitochondria] + Pi [mitochondria]
   Genes: FPGS

44. (reversible) (No2)
   5.4466e-06 prot_P00374 [extracellular] + pmet_HMR_4335_REV [mitochondria] → dihydrofolate [mitochondria] + H+ [mitochondria] + NADPH [mitochondria]
   Genes: DHFR

45. (No2)
   5.4466e-06 prot_P00374 [extracellular] + pmet_HMR_4335 [mitochondria] → NADP+ [mitochondria] + THF [mitochondria]
   Genes: DHFR

46. (No2)
   5.4466e-06 prot_P00374 [extracellular] + pmet_HMR_4656 [mitochondria] → dihydrofolate [mitochondria] + NADP+ [mitochondria]
   Genes: DHFR

47. (No1)
   10-formyl-THF-glu(7) + H2O + 5.763e-06 prot_Q92820 → 10-formyl-THF-glu(6) + glutamate  (extracellular)
   Genes: GGH

48. (No1)
   10-formyl-THF-glu(6) + H2O + 5.763e-06 prot_Q92820 → 10-formyl-THF-glu(5) + glutamate  (extracellular)
   Genes: GGH

49. (No1)
   10-formyl-THF-glu(5) + 4 H2O + 5.763e-06 prot_Q92820 → 10-formyl-THF + 4 glutamate  (extracellular)
   Genes: GGH

50. (No1)
   10-formyl-THF-glu(7) [lysosome] + H2O [lysosome] + 5.763e-06 prot_Q92820 [extracellular] → 10-formyl-THF-glu(6) [lysosome] + glutamate [lysosome]
   Genes: GGH

51. (No1)
   10-formyl-THF-glu(6) [lysosome] + H2O [lysosome] + 5.763e-06 prot_Q92820 [extracellular] → 10-formyl-THF-glu(5) [lysosome] + glutamate [lysosome]
   Genes: GGH

52. (No1)
   10-formyl-THF-glu(5) [lysosome] + 4 H2O [lysosome] + 5.763e-06 prot_Q92820 [extracellular] → 10-formyl-THF [lysosome] + 4 glutamate [lysosome]
   Genes: GGH

53. (No1)
   H2O + heptaglutamyl-folate(DHF) + 5.763e-06 prot_Q92820 → glutamate + hexaglutamyl-folate(DHF)  (extracellular)
   Genes: GGH

54. (No1)
   H2O + hexaglutamyl-folate(DHF) + 5.763e-06 prot_Q92820 → glutamate + pentaglutamyl-folate(DHF)  (extracellular)
   Genes: GGH

55. (No1)
   4 H2O + pentaglutamyl-folate(DHF) + 5.763e-06 prot_Q92820 → dihydrofolate + 4 glutamate  (extracellular)
   Genes: GGH

56. (No1)
   H2O [lysosome] + heptaglutamyl-folate(DHF) [lysosome] + 5.763e-06 prot_Q92820 [extracellular] → glutamate [lysosome] + hexaglutamyl-folate(DHF) [lysosome]
   Genes: GGH

57. (No1)
   H2O [lysosome] + hexaglutamyl-folate(DHF) [lysosome] + 5.763e-06 prot_Q92820 [extracellular] → glutamate [lysosome] + pentaglutamyl-folate(DHF) [lysosome]
   Genes: GGH

58. (No1)
   4 H2O [lysosome] + pentaglutamyl-folate(DHF) [lysosome] + 5.763e-06 prot_Q92820 [extracellular] → dihydrofolate [lysosome] + 4 glutamate [lysosome]
   Genes: GGH

59. (No1)
   H2O + heptaglutamyl-folate(THF) + 5.763e-06 prot_Q92820 → glutamate + hexaglutamyl-folate(THF)  (extracellular)
   Genes: GGH

60. (No1)
   H2O + hexaglutamyl-folate(THF) + 5.763e-06 prot_Q92820 → glutamate + pentaglutamyl-folate(THF)  (extracellular)
   Genes: GGH

61. (No1)
   4 H2O + pentaglutamyl-folate(THF) + 5.763e-06 prot_Q92820 → 4 glutamate + THF  (extracellular)
   Genes: GGH

62. (No1)
   H2O [lysosome] + heptaglutamyl-folate(THF) [lysosome] + 5.763e-06 prot_Q92820 [extracellular] → glutamate [lysosome] + hexaglutamyl-folate(THF) [lysosome]
   Genes: GGH

63. (No1)
   H2O [lysosome] + hexaglutamyl-folate(THF) [lysosome] + 5.763e-06 prot_Q92820 [extracellular] → glutamate [lysosome] + pentaglutamyl-folate(THF) [lysosome]
   Genes: GGH

64. (No1)
   4 H2O [lysosome] + pentaglutamyl-folate(THF) [lysosome] + 5.763e-06 prot_Q92820 [extracellular] → 4 glutamate [lysosome] + THF [lysosome]
   Genes: GGH

65. (No1)
   5-formyl-THF [cytosol] + ATP [cytosol] + 0.00027778 prot_P49914 [extracellular] → 5,10-methenyl-THF [cytosol] + ADP [cytosol] + Pi [cytosol]
   Genes: MTHFS

66. (No1)
   5,10-methenyl-THF [cytosol] + NADPH [cytosol] + 2.073e-06 prot_P11586 [extracellular] → 5,10-methylene-THF [cytosol] + NADP+ [cytosol]
   Genes: MTHFD1

67. (No1)
   5,10-methylene-THF [cytosol] + 2 H+ [cytosol] + NADPH [cytosol] + 1.7361e-06 prot_P42898 [extracellular] → 5-methyl-THF [cytosol] + NADP+ [cytosol]
   Genes: MTHFR

68. (No1)
   5,10-methylene-THF [cytosol] + 2 H+ [cytosol] + NADH [cytosol] + 1.7361e-06 prot_P42898 [extracellular] → 5-methyl-THF [cytosol] + NAD+ [cytosol]
   Genes: MTHFR

69. (reversible) (No1)
   5,10-methylene-THF [cytosol] + NADP+ [cytosol] + 2.7778e-05 prot_P11586 [extracellular] → 5,10-methenyl-THF [cytosol] + NADPH [cytosol]
   Genes: MTHFD1

70. (No1)
   5,10-methenyl-THF [cytosol] + NADH [cytosol] + 2.073e-06 prot_P11586 [extracellular] → 5,10-methylene-THF [cytosol] + NAD+ [cytosol]
   Genes: MTHFD1

71. (reversible) (No1)
   5,10-methylene-THF [cytosol] + NAD+ [cytosol] + 2.0425e-06 prot_P11586 [extracellular] → 5,10-methenyl-THF [cytosol] + NADH [cytosol]
   Genes: MTHFD1

72. (reversible) (No1)
   5,10-methenyl-THF [cytosol] + H2O [cytosol] + 2.073e-06 prot_P11586 [extracellular] → 10-formyl-THF [cytosol] + H+ [cytosol]
   Genes: MTHFD1

73. (No1)
   10-formyl-THF [cytosol] + H+ [cytosol] + 2.073e-06 prot_P11586 [extracellular] → 5,10-methenyl-THF [cytosol] + H2O [cytosol]
   Genes: MTHFD1

74. (No1)
   10-formyl-THF [cytosol] + 4 ATP [cytosol] + 4 glutamate [cytosol] + 0.00023742 prot_Q05932 [extracellular] → 10-formyl-THF-glu(5) [cytosol] + 4 ADP [cytosol] + 4 H+ [cytosol] + 4 Pi [cytosol]
   Genes: FPGS

75. (No1)
   10-formyl-THF-glu(5) [cytosol] + ATP [cytosol] + glutamate [cytosol] + 0.00023742 prot_Q05932 [extracellular] → 10-formyl-THF-glu(6) [cytosol] + ADP [cytosol] + H+ [cytosol] + Pi [cytosol]
   Genes: FPGS

76. (No1)
   10-formyl-THF-glu(6) [cytosol] + ATP [cytosol] + glutamate [cytosol] + 0.00023742 prot_Q05932 [extracellular] → 10-formyl-THF-glu(7) [cytosol] + ADP [cytosol] + H+ [cytosol] + Pi [cytosol]
   Genes: FPGS

77. (No1)
   formate [cytosol] + NAD+ [cytosol] + 0.00027778 prot_O75891 [extracellular] → CO2 [cytosol] + NADH [cytosol]
   Genes: ALDH1L1

78. (No1)
   dihydrobiopterin [cytosol] + H+ [cytosol] + NADH [cytosol] + 9.9206e-07 prot_P09417 [extracellular] → NAD+ [cytosol] + tetrahydrobiopterin [cytosol]
   Genes: QDPR

79. (reversible) (No1)
   NAD+ [cytosol] + tetrahydrobiopterin [cytosol] + 1.3889e-06 prot_P09417 [extracellular] → dihydrobiopterin [cytosol] + H+ [cytosol] + NADH [cytosol]
   Genes: QDPR

80. (arm)
   dihydrofolate + H+ + NADH → pmet_HMR_4332  (cytosol)
   Genes: DHFR2 or DHFR

81. (No1)
   pmet_HMR_4332 [cytosol] + 5.4466e-06 prot_Q86XF0 [extracellular] → NAD+ [cytosol] + THF [cytosol]
   Genes: DHFR2

82. (No1)
   ATP [cytosol] + formate [cytosol] + THF [cytosol] + 4.5687e-05 prot_P11586 [extracellular] → 10-formyl-THF [cytosol] + ADP [cytosol] + Pi [cytosol]
   Genes: MTHFD1

83. (No1)
   4 ATP [cytosol] + 4 glutamate [cytosol] + THF [cytosol] + 0.00023742 prot_Q05932 [extracellular] → 4 ADP [cytosol] + 4 H+ [cytosol] + pentaglutamyl-folate(THF) [cytosol] + 4 Pi [cytosol]
   Genes: FPGS

84. (No1)
   ATP [cytosol] + glutamate [cytosol] + pentaglutamyl-folate(THF) [cytosol] + 0.00023742 prot_Q05932 [extracellular] → ADP [cytosol] + H+ [cytosol] + hexaglutamyl-folate(THF) [cytosol] + Pi [cytosol]
   Genes: FPGS

85. (No1)
   ATP [cytosol] + glutamate [cytosol] + hexaglutamyl-folate(THF) [cytosol] + 0.00023742 prot_Q05932 [extracellular] → ADP [cytosol] + H+ [cytosol] + heptaglutamyl-folate(THF) [cytosol] + Pi [cytosol]
   Genes: FPGS

86. (reversible) (arm)
   NAD+ + THF → pmet_HMR_4332_REV  (cytosol)
   Genes: DHFR2 or DHFR

87. (reversible) (No1)
   5.4466e-06 prot_Q86XF0 [extracellular] + pmet_HMR_4332_REV [cytosol] → dihydrofolate [cytosol] + H+ [cytosol] + NADH [cytosol]
   Genes: DHFR2

88. (arm)
   dihydrofolate + H+ + NADPH → pmet_HMR_4333  (cytosol)
   Genes: DHFR2 or DHFR

89. (No1)
   5.4466e-06 prot_Q86XF0 [extracellular] + pmet_HMR_4333 [cytosol] → NADP+ [cytosol] + THF [cytosol]
   Genes: DHFR2

90. (reversible) (arm)
   NADP+ + THF → pmet_HMR_4333_REV  (cytosol)
   Genes: DHFR2 or DHFR

91. (reversible) (No1)
   5.4466e-06 prot_Q86XF0 [extracellular] + pmet_HMR_4333_REV [cytosol] → dihydrofolate [cytosol] + H+ [cytosol] + NADPH [cytosol]
   Genes: DHFR2

92. (No1)
   4 ATP [cytosol] + dihydrofolate [cytosol] + 4 glutamate [cytosol] + 0.00023742 prot_Q05932 [extracellular] → 4 ADP [cytosol] + 4 H+ [cytosol] + pentaglutamyl-folate(DHF) [cytosol] + 4 Pi [cytosol]
   Genes: FPGS

93. (No1)
   ATP [cytosol] + glutamate [cytosol] + pentaglutamyl-folate(DHF) [cytosol] + 0.00023742 prot_Q05932 [extracellular] → ADP [cytosol] + H+ [cytosol] + hexaglutamyl-folate(DHF) [cytosol] + Pi [cytosol]
   Genes: FPGS

94. (No1)
   ATP [cytosol] + glutamate [cytosol] + hexaglutamyl-folate(DHF) [cytosol] + 0.00023742 prot_Q05932 [extracellular] → ADP [cytosol] + H+ [cytosol] + heptaglutamyl-folate(DHF) [cytosol] + Pi [cytosol]
   Genes: FPGS

95. (reversible) (arm)
   dihydrofolate + NAD+ → pmet_HMR_4654_REV  (cytosol)
   Genes: DHFR2 or DHFR

96. (reversible) (No1)
   5.4466e-06 prot_Q86XF0 [extracellular] + pmet_HMR_4654_REV [cytosol] → folate [cytosol] + NADH [cytosol]
   Genes: DHFR2

97. (arm)
   folate + NADH → pmet_HMR_4654  (cytosol)
   Genes: DHFR2 or DHFR

98. (No1)
   0.0002572 prot_Q86XF0 [extracellular] + pmet_HMR_4654 [cytosol] → dihydrofolate [cytosol] + NAD+ [cytosol]
   Genes: DHFR2

99. (reversible) (arm)
   dihydrofolate + NADP+ → pmet_HMR_4655_REV  (cytosol)
   Genes: DHFR2 or DHFR

100. (reversible) (No1)
   5.4466e-06 prot_Q86XF0 [extracellular] + pmet_HMR_4655_REV [cytosol] → folate [cytosol] + NADPH [cytosol]
   Genes: DHFR2

101. (arm)
   folate + NADPH → pmet_HMR_4655  (cytosol)
   Genes: DHFR2 or DHFR

102. (No1)
   5.4466e-06 prot_Q86XF0 [extracellular] + pmet_HMR_4655 [cytosol] → dihydrofolate [cytosol] + NADP+ [cytosol]
   Genes: DHFR2

103. (No2)
   5.4466e-06 prot_P00374 [extracellular] + pmet_HMR_4655 [cytosol] → dihydrofolate [cytosol] + NADP+ [cytosol]
   Genes: DHFR

104. (reversible) (No2)
   5.4466e-06 prot_P00374 [extracellular] + pmet_HMR_4655_REV [cytosol] → folate [cytosol] + NADPH [cytosol]
   Genes: DHFR

105. (No2)
   0.0002572 prot_P00374 [extracellular] + pmet_HMR_4654 [cytosol] → dihydrofolate [cytosol] + NAD+ [cytosol]
   Genes: DHFR

106. (reversible) (No2)
   5.4466e-06 prot_P00374 [extracellular] + pmet_HMR_4654_REV [cytosol] → folate [cytosol] + NADH [cytosol]
   Genes: DHFR

107. (reversible) (No2)
   5.4466e-06 prot_P00374 [extracellular] + pmet_HMR_4333_REV [cytosol] → dihydrofolate [cytosol] + H+ [cytosol] + NADPH [cytosol]
   Genes: DHFR

108. (No2)
   5.4466e-06 prot_P00374 [extracellular] + pmet_HMR_4333 [cytosol] → NADP+ [cytosol] + THF [cytosol]
   Genes: DHFR

109. (reversible) (No2)
   5.4466e-06 prot_P00374 [extracellular] + pmet_HMR_4332_REV [cytosol] → dihydrofolate [cytosol] + H+ [cytosol] + NADH [cytosol]
   Genes: DHFR

110. (No2)
   pmet_HMR_4332 [cytosol] + 5.4466e-06 prot_P00374 [extracellular] → NAD+ [cytosol] + THF [cytosol]
   Genes: DHFR

Subsystem: Folate metabolism